Cardiolipin Biosynthesis CL(a-13:0/i-13:0/i-16:0/18:2(9Z,11Z)) (SMP0045756, PW046662)

Organism: Homo sapiens
Category: Disease

Reactions and transport:
1. NADH + Dihydroxyacetone phosphate + Hydrogen Ion => NAD + Glycerol 3-phosphate; enzyme: Glycerol-3-phosphate dehydrogenase [NAD(+)], cytoplasmic (GPD1)
2. Anteisotridecanoyl-CoA + Glycerol 3-phosphate => Coenzyme A + LPA(a-13:0/0:0); enzyme: Glycerol-3-phosphate acyltransferase 1, mitochondrial (GPAM)
3. LPA(a-13:0/0:0) + Isotridecanoyl-CoA => Coenzyme A + PA(a-13:0/i-13:0); enzyme: 1-acyl-sn-glycerol-3-phosphate acyltransferase epsilon (AGPAT5)
4. Cytidine triphosphate + PA(a-13:0/i-13:0) => CDP-DG(a-13:0/i-13:0) + Pyrophosphate; enzyme: Phosphatidate cytidylyltransferase 2 (CDS2); EC 2.7.7.41
5. CDP-DG(a-13:0/i-13:0) + Glycerol 3-phosphate => Cytidine monophosphate + PGP(a-13:0/i-13:0); enzyme: CDP-diacylglycerol--glycerol-3-phosphate 3-phosphatidyltransferase, mitochondrial (PGS1); EC 2.7.8.5
6. PGP(a-13:0/i-13:0) + Water => PG(a-13:0/i-13:0) + Phosphate; enzyme: Phosphatidylglycerophosphatase and protein-tyrosine phosphatase 1 (PTPMT1)
7. CDP-DG(i-16:0/18:2(9Z,11Z)) + PG(a-13:0/i-13:0) => Cytidine monophosphate + CL(a-13:0/i-13:0/i-16:0/18:2(9Z,11Z)); enzyme: Cardiolipin synthase (CRLS1)

Linked pathways:
Glycolysis via Dihydroxyacetone phosphate

Proteins:
Phosphatidate cytidylyltransferase 2 (CDS2, O95674); Cardiolipin synthase (CRLS1, Q9UJA2); CDP-diacylglycerol--glycerol-3-phosphate 3-phosphatidyltransferase, mitochondrial (PGS1, Q32NB8); Glycerol-3-phosphate acyltransferase 1, mitochondrial (GPAM, Q9HCL2); Glycerol-3-phosphate dehydrogenase [NAD(+)], cytoplasmic (GPD1, P21695); Phosphatidylglycerophosphatase and protein-tyrosine phosphatase 1 (PTPMT1, Q8WUK0); 1-acyl-sn-glycerol-3-phosphate acyltransferase epsilon (AGPAT5, Q9NUQ2)

Metabolites:
Anteisotridecanoyl-CoA; CDP-DG(a-13:0/i-13:0); CDP-DG(i-16:0/18:2(9Z,11Z)); CL(a-13:0/i-13:0/i-16:0/18:2(9Z,11Z)); Coenzyme A; Cytidine monophosphate; Cytidine triphosphate; Dihydroxyacetone phosphate; Glycerol 3-phosphate; Hydrogen Ion; Isotridecanoyl-CoA; LPA(a-13:0/0:0); NAD; NADH; PA(a-13:0/i-13:0); PG(a-13:0/i-13:0); PGP(a-13:0/i-13:0); Phosphate; Pyrophosphate; Water

Summary:
Cardiolipin (CL) is an important component of the inner mitochondrial membrane where it constitutes about 20% of the total lipid composition. It is essential for the optimal function of numerous enzymes that are involved in mitochondrial energy metabolism. (Wikipedia) Cardiolipin biosynthesis occurs mainly in the mitochondria, but there also exists an alternative synthesis route for CDP-diacylglycerol that takes place in the endoplasmic reticulum. This second route may supplement this pathway. All membrane-localized enzymes are coloured dark green in the image. First, dihydroxyacetone phosphate (or glycerone phosphate) from glycolysis is used by the cytosolic enzyme glycerol-3-phosphate dehydrogenase [NAD(+)] to synthesize sn-glycerol 3-phosphate. Second, the mitochondrial outer membrane enzyme glycerol-3-phosphate acyltransferase esterifies an acyl-group to the sn-1 position of sn-glycerol 3-phosphate to form 1-acyl-sn-glycerol 3-phosphate (lysophosphatidic acid or LPA). Third, the enzyme 1-acyl-sn-glycerol-3-phosphate acyltransferase converts LPA into phosphatidic acid (PA or 1,2-diacyl-sn-glycerol 3-phosphate) by esterifying an acyl-group to the sn-2 position of the glycerol backbone. PA is then transferred to the inner mitochondrial membrane to continue cardiolipin synthesis. Fourth, magnesium-dependent phosphatidate cytidylyltransferase catalyzes the conversion of PA into CDP-diacylglycerol. Fifth, CDP-diacylglycerol--glycerol-3-phosphate 3-phosphatidyltransferase synthesizes phosphatidylglycerophosphate (PGP). Sixth, phosphatidylglycerophosphatase and protein-tyrosine phosphatase dephosphorylates PGP to form phosphatidylglycerol (PG). Last, cardiolipin synthase catalyzes the synthesis of cardiolipin by transferring a phosphatidyl group from a second CDP-diacylglycerol to PG. It requires a divalent metal cation cofactor. Newly synthesized cardiolipins undergo remodeling, a process carried out by the enzyme tafazzin. A mutated tafazzin gene disrupts this post-synthetic remodeling and causes Barth syndrome (BTHS), an X-linked human disease (PMID: 16973164). BTHS patients seem to lack acyl specificity and consequently, many potential cardiolipin species can exist (PMID: 16226238).

References:
PMID 16678169, PMID 21173190, PMID 22409430, PMID 18238778, PMID 16460752, PMID 24549054, PMID 7772607, PMID 14702039, PMID 17974005